One subsystem of output_orthofinder_from_ec042 (PaulineGHG/aucomana), a genome-scale metabolic model of an organism or community that the file does not name: 4 reactions and 9 genes.

reaction | equation | compartment | EC | gene rule | PMID
N-acetylglucosamine-6-phosphate deacetylase | H2O + N-acetyl-D-galactosamine 6-phosphate -> D-galactosamine 6-phosphate + acetate | cytosol | - | (UTI89_C3566) or (UTI89_C0671) | -
putative tagatose-6-phosphate ketose/aldose isomerase | D-galactosamine 6-phosphate + H2O -> D-tagatofuranose 6-phosphate + ammonium | cytosol | - | UTI89_C3567 | -
putative tagatose 6-phosphate kinase | D-tagatofuranose 6-phosphate + ATP -> H+ + D-tagatofuranose 1,6-bisphosphate + ADP | cytosol | - | (UTI89_C3561) or (UTI89_C2368) | -
tagatose-1,6-bisphosphate aldolase | D-tagatofuranose 1,6-bisphosphate -> glycerone phosphate + D-glyceraldehyde 3-phosphate | cytosol | - | (UTI89_C3568 and UTI89_C1100) or (UTI89_C2369 and UTI89_C3695) | -

Genes: UTI89_C3566, UTI89_C0671, UTI89_C3567, UTI89_C3568, UTI89_C1100, UTI89_C2369, UTI89_C3695, UTI89_C3561, UTI89_C2368

Subsystem: D-galactosamine and N-acetyl-D-galactosamine degradation